One subsystem of AGORA2 Salmonella enterica subsp enterica serovar Agona str 13 E 05, a genome-scale metabolic model of Salmonella enterica subsp enterica serovar Agona str 13 E 05, version 2.01: 15 reactions and 23 genes.

reaction | equation | compartment | EC | gene rule | PMID
4-amino-5-hydroxymethyl-2-methylpyrimidine synthetase | 5-amino-1-(5-phospho-D-ribosyl)imidazole + Water -> 4-Amino-5-hydroxymethyl-2-methylpyrimidine + glycolaldehyde + 0.5 O2 + hydrogenphosphate | cytosol | - | SA13_RS28265 | -
hydroxymethylpyrimidine kinase (ATP) | 4-Amino-5-hydroxymethyl-2-methylpyrimidine + ATP -> 4-Amino-2-methyl-5-phosphomethylpyrimidine + ADP + proton | cytosol | 2.7.1.49 | SA13_RS23795 | -
phosphomethylpyrimidine kinase | 4-Amino-2-methyl-5-phosphomethylpyrimidine + ATP -> 2-Methyl-4-amino-5-hydroxymethylpyrimidine diphosphate + ADP | cytosol | 2.7.4.7 | 1265638.3.3751_18.peg | -
thiamine-phosphate diphosphorylase | 2-Methyl-4-amino-5-hydroxymethylpyrimidine diphosphate + 4-Methyl-5-(2-phosphoethyl)-thiazole + proton -> Diphosphate + Thiamin monophosphate | cytosol | 2.5.1.3 | SA13_RS28260 | -
Thiamin Phosphatase | Water + Thiamin monophosphate -> hydrogenphosphate + Thiamin | cytosol | 3.1.3.1, 3.1.3.100, 3.1.3.2 | WP_000830109.1 | -
thiamine kinase | ATP + Thiamin -> ADP + proton + Thiamin monophosphate | cytosol | 2.7.1.89 | (SA13_RS22855 or WP_001257320.1) or WP_001030540.1 | -
thiamine-phosphate kinase | ATP + Thiamin monophosphate -> ADP + Thiamine diphosphate | cytosol | 2.7.4.16 | SA13_RS09095 or WP_000752134.1 | -
Thiamine-phosphate diphosphorylase | 2-Methyl-4-amino-5-hydroxymethylpyrimidine diphosphate + 4-Methyl-5-[2-(phosphonooxy)ethyl]-1,3-thiazole-2-carboxylate + 2 proton <-> Carbon dioxide + Diphosphate + Thiamin monophosphate | cytosol | - | 1265638.3.4733_5.peg | -
thiaminase | Water + Thiamin -> 4-Amino-5-hydroxymethyl-2-methylpyrimidine + 4-Methyl-5-(2-hydroxyethyl)-thiazole + proton | cytosol | 3.5.99.2 | SA13_RS08340 or WP_001237059.1 | -
hydroxyethylthiazole kinase | 4-Methyl-5-(2-hydroxyethyl)-thiazole + ATP -> 4-Methyl-5-(2-phosphoethyl)-thiazole + ADP + proton | cytosol | 2.7.1.50 | WP_001182167.1 or SA13_RS23790 | -
4-amino-2-methyl-5-phosphomethylpyrimidine synthetase | 5-amino-1-(5-phospho-D-ribosyl)imidazole + Water + Nicotinamide adenine dinucleotide -> 4-Amino-2-methyl-5-phosphomethylpyrimidine + 2 Formate + 3 proton + Nicotinamide adenine dinucleotide - reduced | cytosol | - | - | -
4-amino-2-methyl-5-phosphomethylpyrimidine synthetase | 5-amino-1-(5-phospho-D-ribosyl)imidazole + S-Adenosyl-L-methionine -> 4-Amino-2-methyl-5-phosphomethylpyrimidine + carbon monoxide + 5-Deoxyadenosine + Formate + 2 proton + L-methionine | cytosol | - | 1265638.3.4734_16.peg | -
tRNA uracil 4-sulfurtransferase | Adenylyl-[ThiS protein] + S-sulfanylcysteine-[IscS protein] + Nicotinamide adenine dinucleotide phosphate - reduced <-> AMP + HS-[IscS protein] + Nicotinamide adenine dinucleotide phosphate + Thiocarboxy-[ThiS protein] | cytosol | - | 1265638.3.478_21.peg | -
Thiazole synthase | 1-deoxy-D-xylulose 5-phosphate + Iminoglycine + Thiocarboxy-[ThiS protein] <-> 2-[(2R,5Z)-2-Carboxy-4-methylthiazol-5(2H)-ylidene]ethyl phosphate + 2 Water + proton + [ThiS protein] | cytosol | - | 1265638.3.4730.peg | -
thiazole phosphate synthesis | ATP + L-cysteine + 1-deoxy-D-xylulose 5-phosphate + L-tyrosine -> 4-Hydroxy-benzyl alcohol + 4-Methyl-5-(2-phosphoethyl)-thiazole + L-alanine + AMP + Carbon dioxide + Water + proton + Diphosphate | cytosol | - | SA13_RS28245 and (SA13_RS28250 or WP_001166842.1) and SA13_RS28255 and unknown gene and WP_000143862.1 and unknown gene | -

Subsystem: Thiamine metabolism